Transport in an organism or community that the file does not name
Subsystem of SRR9206484.asm1 (Gibbons-Lab/2021_microbiome_course_data), a genome-scale metabolic model of an organism or community that the file does not name. It holds 143 reactions and 77 genes.
The model file names no subsystems; reactions are grouped by the subsystem or pathway that their identifiers have in BiGG, VMH, KEGG or MetaCyc, so a group may be only a fragment of its pathway.

1. 2 Phosphoglycolate transport inout via proton symport (2PGLYCt6)
   2-Phosphoglycolate [extracellular space] + H+ [extracellular space] <=> 2-Phosphoglycolate [cytosol] + H+ [cytosol]

2. 3 methylbutanoic acid transport H symport (3MBAt6)
   3 methylbutanoic acid [cytosol] + H+ [cytosol] <=> 3 methylbutanoic acid [extracellular space] + H+ [extracellular space]

3. MNXR68734 (4HBAt)
   4-Hydroxy-benzyl alcohol [extracellular space] <=> 4-Hydroxy-benzyl alcohol [cytosol]

4. Trans-4-Hydroxy-L-proline transport (transport mechanism unknown - evidence from biolog data) (4HPRO_LT_Et)
   Trans 4 Hydroxy L proline [extracellular space] <=> Trans 4 Hydroxy L proline [cytosol]

5. 5-Dehydro-D-gluconate transport (transport mechanism unknown - evidence from biolog data) (5DGLCN_Et)
   5-Dehydro-D-gluconate [extracellular space] <=> 5-Dehydro-D-gluconate [cytosol]

6. Acetoacetate transport (transport mechanism unknown - evidence from biolog data) (ACAC_Et)
   Acetoacetate [extracellular space] <=> Acetoacetate [cytosol]

7. Dipeptide transport via ABC system ala-gln (ALAGLNtr)
   Ala-Gln [extracellular space] + ATP [cytosol] + H2O [cytosol] => ADP [cytosol] + Ala-Gln [cytosol] + H+ [cytosol] + Phosphate [cytosol]
   Genes: k141_79_8

8. Dipeptide transport via ABC system ala-gly (ALAGLYtr)
   L-alanylglycine [extracellular space] + ATP [cytosol] + H2O [cytosol] => ADP [cytosol] + L-alanylglycine [cytosol] + H+ [cytosol] + Phosphate [cytosol]
   Genes: k141_79_8

9. Dipeptide transport via ABC system ala-his (ALAHIStr)
   Ala-His [extracellular space] + ATP [cytosol] + H2O [cytosol] => ADP [cytosol] + Ala-His [cytosol] + H+ [cytosol] + Phosphate [cytosol]
   Genes: k141_79_8

10. Dipeptide transport via ABC system ala-leu (ALALEUt)
   Ala-Leu [extracellular space] + ATP [cytosol] + H2O [cytosol] => ADP [cytosol] + Ala-Leu [cytosol] + H+ [cytosol] + Phosphate [cytosol]
   Genes: k141_79_8

11. Dipeptide transport via ABC system ala-thr (ALATHRtr)
   Ala-L-Thr-L [extracellular space] + ATP [cytosol] + H2O [cytosol] => ADP [cytosol] + Ala-L-Thr-L [cytosol] + H+ [cytosol] + Phosphate [cytosol]
   Genes: k141_79_8

12. L-alanine transport via ABC system (ALAabc)
   L-Alanine [extracellular space] + ATP [cytosol] + H2O [cytosol] => ADP [cytosol] + L-Alanine [cytosol] + H+ [cytosol] + Phosphate [cytosol]
   Genes: k141_44_37 or k141_46_5 or k141_82_9 or k141_95_1

13. L-arabinose transport via proton symport (ARBt2r)
   L-Arabinose [extracellular space] + H+ [extracellular space] => L-Arabinose [cytosol] + H+ [cytosol]
   Genes: k141_125_126

14. L asparagine reversible transport via proton symport (ASNt2r)
   L-Asparagine [extracellular space] + H+ [extracellular space] => L-Asparagine [cytosol] + H+ [cytosol]
   Genes: k141_152_33

15. L-aspartate transport via ABC system (ASPabc), EC 3.6.3.21
   L-Aspartate [extracellular space] + ATP [cytosol] + H2O [cytosol] => ADP [cytosol] + L-Aspartate [cytosol] + H+ [cytosol] + Phosphate [cytosol]
   Genes: k141_44_37 or k141_46_5 or k141_82_9 or k141_95_3

16. L aspartate reversible transport via proton symport (ASPt2r)
   L-Aspartate [extracellular space] + H+ [extracellular space] => L-Aspartate [cytosol] + H+ [cytosol]
   Genes: k141_152_33

17. Calcium efflux  via ABC system (CA2abc1), EC 3.6.3.8
   ATP [cytosol] + Calcium [cytosol] + H2O [cytosol] => ADP [cytosol] + Calcium [extracellular space] + H+ [cytosol] + Phosphate [cytosol]
   Genes: k141_81_20

18. Cadmium transport out via ABC system (CD2abc1), EC 3.6.3.3, 3.6.3.46
   ATP [cytosol] + Cadmium [cytosol] + H2O [cytosol] => ADP [cytosol] + Cadmium [extracellular space] + H+ [cytosol] + Phosphate [cytosol]
   Genes: k141_66_13 or k141_80_23

19. Choline transport via ABC system (CHLabc)
   ATP [cytosol] + Choline [extracellular space] + H2O [cytosol] => ADP [cytosol] + Choline [cytosol] + H+ [cytosol] + Phosphate [cytosol]
   Genes: k141_85_2 or (k141_37_10 and k141_85_2)

20. Choline sulfate transport in via ABC system (CHOLSabc_1)
   ATP [cytosol] + Choline sulfate [extracellular space] + H2O [cytosol] => ADP [cytosol] + Choline sulfate [cytosol] + H+ [cytosol] + Phosphate [cytosol]
   Genes: k141_85_2

21. L-carnitine transport via ABC system (CRNabc)
   ATP [cytosol] + L-Carnitine [extracellular space] + H2O [cytosol] => ADP [cytosol] + L-Carnitine [cytosol] + H+ [cytosol] + Phosphate [cytosol]
   Genes: k141_85_2

22. L-cysteine transport via ABC system (CYSabc), EC 3.6.3.21
   ATP [cytosol] + L-Cysteine [extracellular space] + H2O [cytosol] => ADP [cytosol] + L-Cysteine [cytosol] + H+ [cytosol] + Phosphate [cytosol]
   Genes: k141_44_37 or k141_46_5 or k141_82_9

23. Major Facilitator(MFS) TCDB:2.A.1.14.6 (Clt)
   Chloride [extracellular space] <=> Chloride [cytosol]
   Genes: k141_140_4

24. Dodecanoate transport via proton symport (DDCAt2pp)
   Dodecanoate (n-C12:0) [periplasm] + H+ [periplasm] => Dodecanoate (n-C12:0) [cytosol] + H+ [cytosol]

25. Dextrin transport in via proton symport (DEXTRINt2)
   Dextrin [extracellular space] + H+ [extracellular space] => Dextrin [cytosol] + H+ [cytosol]

26. Dipeptide transport via ABC system  ala asp (DIPEPabc1)
   Ala L asp L [extracellular space] + ATP [cytosol] + H2O [cytosol] => ADP [cytosol] + Ala L asp L [cytosol] + H+ [cytosol] + Phosphate [cytosol]
   Genes: k141_79_8

27. Dipeptide transport via ABC system  gly glu (DIPEPabc10)
   ATP [cytosol] + Gly glu L [extracellular space] + H2O [cytosol] => ADP [cytosol] + Gly glu L [cytosol] + H+ [cytosol] + Phosphate [cytosol]
   Genes: k141_79_8

28. Dipeptide transport via ABC system  met ala (DIPEPabc12)
   ATP [cytosol] + H2O [cytosol] + Met L ala L C8H16N2O3S [extracellular space] => ADP [cytosol] + H+ [cytosol] + Met L ala L C8H16N2O3S [cytosol] + Phosphate [cytosol]
   Genes: k141_79_8

29. Dipeptide transport via ABC system  gly asp (DIPEPabc13)
   ATP [cytosol] + Gly asp L [extracellular space] + H2O [cytosol] => ADP [cytosol] + Gly asp L [cytosol] + H+ [cytosol] + Phosphate [cytosol]
   Genes: k141_79_8

30. Dipeptide transport via ABC system  gly pro L (DIPEPabc14)
   ATP [cytosol] + Gly pro L C7H12N2O3 [extracellular space] + H2O [cytosol] => ADP [cytosol] + Gly pro L C7H12N2O3 [cytosol] + H+ [cytosol] + Phosphate [cytosol]
   Genes: k141_79_8

31. Dipeptide transport via ABC system  cgly (DIPEPabc15)
   ATP [cytosol] + Cys Gly [extracellular space] + H2O [cytosol] => ADP [cytosol] + Cys Gly [cytosol] + H+ [cytosol] + Phosphate [cytosol]
   Genes: k141_79_8

32. Dipeptide transport via ABC system  ala glu (DIPEPabc3)
   Ala L glu L [extracellular space] + ATP [cytosol] + H2O [cytosol] => ADP [cytosol] + Ala L glu L [cytosol] + H+ [cytosol] + Phosphate [cytosol]
   Genes: k141_79_8

33. Dipeptide transport via ABC system  gly asn (DIPEPabc8)
   ATP [cytosol] + Gly asn L [extracellular space] + H2O [cytosol] => ADP [cytosol] + Gly asn L [cytosol] + H+ [cytosol] + Phosphate [cytosol]
   Genes: k141_79_8

34. 5-Deoxy-D-ribose transport by diffusion (DRIBtex_1)
   5'-deoxyribose [cytosol] => 5'-deoxyribose [extracellular space]

35. 1-deoxy-d-xyluose transport (DXYLUDtex)
   1-deoxy-D-xylulose [extracellular space] <=> 1-deoxy-D-xylulose [periplasm]

36. Iron (II) transport via ABC system (FE2abc)
   ATP [cytosol] + Fe2+ [extracellular space] + H2O [cytosol] => ADP [cytosol] + Fe2+ [cytosol] + H+ [cytosol] + Phosphate [cytosol]
   Genes: k141_134_81 or k141_152_37 or k141_53_16 or (k141_134_81 and k141_75_9)

37. Iron (III) transport via ABC system (FE3abc), EC 3.6.3.30
   ATP [cytosol] + Iron (Fe3+) [extracellular space] + H2O [cytosol] => ADP [cytosol] + Iron (Fe3+) [cytosol] + H+ [cytosol] + Phosphate [cytosol]
   Genes: k141_117_6 or k141_134_81 or k141_150_20 or k141_36_3 or k141_44_25 or k141_75_10 or k141_75_9 or (k141_117_5 and k141_117_6) or (k141_117_5 and k141_36_3) or (k141_117_5 and k141_75_9) or (k141_117_6 and k141_134_81) or (k141_117_6 and k141_46_5) or (k141_134_81 and k141_36_3) or (k141_134_81 and k141_75_9) or (k141_36_3 and k141_46_5) or (k141_46_5 and k141_75_9)

38. Iron  III  dicitrate transport via ABC system (FEDCabc)
   ATP [cytosol] + 2 Citrate [extracellular space] + Iron (Fe3+) [extracellular space] + H2O [cytosol] => ADP [cytosol] + 2 Citrate [cytosol] + Iron (Fe3+) [cytosol] + H+ [cytosol] + Phosphate [cytosol]
   Genes: k141_128_25 or k141_128_31 or k141_75_10 or (k141_117_6 and k141_128_25) or (k141_117_6 and k141_75_10) or (k141_117_6 and k141_92_38)

39. Folate transport via proton simport (FOLt)
   Folate [extracellular space] + H+ [extracellular space] => Folate [cytosol] + H+ [cytosol]

40. D-fructose transport in via proton symport (periplasm) (FRUt3)
   D-Fructose [periplasm] + H+ [periplasm] => D-Fructose [cytosol] + H+ [cytosol]
   Genes: k141_125_126

41. Galactarate transport in via proton symport (GALCTRt2)
   D Galactarate [extracellular space] + H+ [extracellular space] => D Galactarate [cytosol] + H+ [cytosol]
   Genes: k141_116_15

42. Galactitol transport via PEP:Pyr PTS (GALTpts)
   Galactitol [extracellular space] + Phosphoenolpyruvate [cytosol] => Galactitol 1-phosphate [cytosol] + Pyruvate [cytosol]
   Genes: k141_116_13

43. D-galacturonate transport via proton symport, reversible (GALURt2r)
   D-Galacturonate [extracellular space] + H+ [extracellular space] => D-Galacturonate [cytosol] + H+ [cytosol]
   Genes: k141_116_15 or k141_91_9

44. D galactose transport in via proton symport (GALt2)
   D-Galactose [extracellular space] + H+ [extracellular space] => D-Galactose [cytosol] + H+ [cytosol]
   Genes: k141_125_126 or k141_131_106

45. D-glucuronate transport via proton symport, reversible (GLCURt2r)
   D-Glucuronate [extracellular space] + H+ [extracellular space] => D-Glucuronate [cytosol] + H+ [cytosol]
   Genes: k141_116_15 or k141_91_9

46. L-glutamine transport via ABC system (GLNabc), EC 3.6.3.21
   ATP [cytosol] + L-Glutamine [extracellular space] + H2O [cytosol] => ADP [cytosol] + L-Glutamine [cytosol] + H+ [cytosol] + Phosphate [cytosol]
   Genes: k141_134_129 or k141_44_37 or k141_46_5 or k141_62_18 or k141_82_9 or k141_95_3

47. Glucan transport via ATP transporter (GLUCAN2abc)
   ATP [cytosol] + Beta-1,3/1,4-glucan (Barley, n=6, Glc beta1->3,4 Glc) [extracellular space] + H2O [cytosol] => ADP [cytosol] + Beta-1,3/1,4-glucan (Barley, n=6, Glc beta1->3,4 Glc) [cytosol] + H+ [cytosol] + Phosphate [cytosol]

48. Glucan transport via ATP transporter (GLUCANabc)
   ATP [cytosol] + Beta-1,3/1,4-glucan (Barley, n=4, Glc beta1->3,4 Glc) [extracellular space] + H2O [cytosol] => ADP [cytosol] + Beta-1,3/1,4-glucan (Barley, n=4, Glc beta1->3,4 Glc) [cytosol] + H+ [cytosol] + Phosphate [cytosol]

49. L-glutamate transport via ABC system (GLUabc), EC 3.6.3.21
   ATP [cytosol] + L-Glutamate [extracellular space] + H2O [cytosol] => ADP [cytosol] + L-Glutamate [cytosol] + H+ [cytosol] + Phosphate [cytosol]
   Genes: k141_44_37 or k141_46_5 or k141_62_18 or k141_82_9 or k141_95_3

50. Glycerol 3 phosphate transport in via proton symport (GLY3Pt2)
   Glycerol 3-phosphate [extracellular space] + H+ [extracellular space] => Glycerol 3-phosphate [cytosol] + H+ [cytosol]
   Genes: k141_47_19

51. Glycine betaine transport via ABC system (GLYBabc)
   ATP [cytosol] + Glycine betaine [extracellular space] + H2O [cytosol] => ADP [cytosol] + Glycine betaine [cytosol] + H+ [cytosol] + Phosphate [cytosol]
   Genes: k141_85_2 or (k141_37_10 and k141_85_2) or (k141_85_2 and k141_85_3) or (k141_85_2 and k141_85_3 and k141_85_4)

52. Glycerol-3-phosphate : phosphate antiporter (GLYC3Pt6)
   Glycerol 3-phosphate [extracellular space] + Phosphate [cytosol] => Glycerol 3-phosphate [cytosol] + Phosphate [extracellular space]
   Genes: k141_47_19

53. Gly-Cys ABC transporters (GLYCYSabc)
   ATP [cytosol] + Gly-Cys [extracellular space] + H2O [cytosol] => ADP [cytosol] + Gly-Cys [cytosol] + Phosphate [cytosol]
   Genes: k141_79_8

54. Dipeptide transport via ABC system gly-gln (GLYGLNtr)
   ATP [cytosol] + Gly-Gln [extracellular space] + H2O [cytosol] => ADP [cytosol] + Gly-Gln [cytosol] + H+ [cytosol] + Phosphate [cytosol]
   Genes: k141_79_8

55. Tripeptide transport (GLYGLYGLNtr)
   ATP [cytosol] + Glycine-glycine-glutamine tripeptide [extracellular space] + H2O [cytosol] => ADP [cytosol] + Glycine-glycine-glutamine tripeptide [cytosol] + H+ [cytosol] + Phosphate [cytosol]
   Genes: k141_79_8

56. Gly-Leu ABC transporters (GLYLEUtr)
   ATP [cytosol] + Gly-Leu [extracellular space] + H2O [cytosol] => ADP [cytosol] + Gly-Leu [cytosol] + Phosphate [cytosol]
   Genes: k141_79_8

57. Dipeptide transport via ABC system gly-met (GLYMETtr)
   ATP [cytosol] + Gly-Met [extracellular space] + H2O [cytosol] => ADP [cytosol] + Gly-Met [cytosol] + H+ [cytosol] + Phosphate [cytosol]
   Genes: k141_79_8

58. Gly-Phe ABC transporters (GLYPHEtr)
   ATP [cytosol] + Gly-Phe [extracellular space] + H2O [cytosol] => ADP [cytosol] + Gly-Phe [cytosol] + Phosphate [cytosol]
   Genes: k141_79_8

59. Gly-Try ABC transporters (GLYTYRabc)
   ATP [cytosol] + Gly-Tyr [extracellular space] + H2O [cytosol] => ADP [cytosol] + Gly-Tyr [cytosol] + Phosphate [cytosol]
   Genes: k141_79_8

60. Glycine transport via ABC system (GLYabcpp)
   ATP [cytosol] + Glycine [periplasm] + H2O [cytosol] => ADP [cytosol] + Glycine [cytosol] + H+ [cytosol] + Phosphate [cytosol]
   Genes: k141_29_106 or k141_82_9

61. Glutathione transport (GTHRDt2_1)
   ATP [cytosol] + Reduced glutathione [extracellular space] + H2O [cytosol] => ADP [cytosol] + Reduced glutathione [cytosol] + H+ [cytosol] + Phosphate [cytosol]
   Genes: k141_82_9

62. H2s transport (diffusion) (H2St1)
   Hydrogen sulfide [cytosol] <=> Hydrogen sulfide [extracellular space]
   Genes: none (spontaneous)

63. Bicarbonate transport via ABC (HCO3abc)
   ATP [cytosol] + H2O [cytosol] + Bicarbonate [extracellular space] => ADP [cytosol] + H+ [cytosol] + Bicarbonate [cytosol] + Phosphate [cytosol]
   Genes: k141_132_63

64. Heme transport via ABC system (HEMEti), EC 3.6.3.41
   ATP [cytosol] + H2O [cytosol] + Protoheme [extracellular space] => ADP [cytosol] + H+ [cytosol] + Protoheme [cytosol] + Phosphate [cytosol]
   Genes: k141_75_9

65. L-histidine transport via ABC system (HISabc), EC 3.6.3.21
   ATP [cytosol] + H2O [cytosol] + L-Histidine [extracellular space] => ADP [cytosol] + H+ [cytosol] + L-Histidine [cytosol] + Phosphate [cytosol]
   Genes: k141_44_37 or k141_46_5 or k141_56_63 or k141_82_9

66. Hydroxymethl pyrimidine phosphate ABC transport (HMPPtr)
   4-Amino-5-hydroxymethyl-2-methylpyrimidine [extracellular space] + ATP [cytosol] + H2O [cytosol] => 4-Amino-5-hydroxymethyl-2-methylpyrimidine [cytosol] + ADP [cytosol] + H+ [cytosol] + Phosphate [cytosol]
   Genes: k141_132_63 or k141_68_58

67. Ydroxyphenylacetate transport in via proton symporter (HPACt2r)
   4-Hydroxyphenylacetate [extracellular space] + H+ [extracellular space] => 4-Hydroxyphenylacetate [cytosol] + H+ [cytosol]

68. L-isoleucine transport via ABC system (ILEabc)
   ATP [cytosol] + H2O [cytosol] + L-Isoleucine [extracellular space] => ADP [cytosol] + H+ [cytosol] + L-Isoleucine [cytosol] + Phosphate [cytosol]
   Genes: k141_44_37 or k141_46_5 or k141_82_9 or k141_95_1

69. Cysteate transport via ABC system (LCYSTabc)
   L-Cysteate [extracellular space] + ATP [cytosol] + H2O [cytosol] => L-Cysteate [cytosol] + ADP [cytosol] + H+ [cytosol] + Phosphate [cytosol]
   Genes: k141_134_125

70. L-leucine transport via ABC system (LEUabc)
   ATP [cytosol] + H2O [cytosol] + L-Leucine [extracellular space] => ADP [cytosol] + H+ [cytosol] + L-Leucine [cytosol] + Phosphate [cytosol]
   Genes: k141_44_37 or k141_46_5 or k141_82_9 or k141_95_1

71. Laminoribiose transport via ABC-transporter (LMN2abc)
   ATP [cytosol] + H2O [cytosol] + Laminaribiose [extracellular space] => ADP [cytosol] + H+ [cytosol] + Laminaribiose [cytosol] + Phosphate [cytosol]

72. Tripeptide transport (LYSGLUGLYtr)
   ATP [cytosol] + H2O [cytosol] + Lysine-glutamine-glycine tripeptide [extracellular space] => ADP [cytosol] + H+ [cytosol] + Lysine-glutamine-glycine tripeptide [cytosol] + Phosphate [cytosol]
   Genes: k141_79_8

73. D-Malate transport (transport mechanism unknown - evidence from biolog data) (MAL_D_Et)
   D-Malate [extracellular space] <=> D-Malate [cytosol]

74. Malate HNa lactate antiporter (MALt10)
   2 H+ [extracellular space] + L-Lactate [cytosol] + L-Malate [extracellular space] + Sodium [cytosol] => 2 H+ [cytosol] + L-Lactate [extracellular space] + L-Malate [cytosol] + Sodium [extracellular space]
   Genes: k141_97_5

75. L malate reversible transport via proton symport (MALt2r)
   H+ [extracellular space] + L-Malate [extracellular space] => H+ [cytosol] + L-Malate [cytosol]
   Genes: k141_152_33

76. Mannotetraose transport via ABC transporter (MANTTRabc)
   ATP [cytosol] + H2O [cytosol] + Mannotetraose [extracellular space] => ADP [cytosol] + H+ [cytosol] + Mannotetraose [cytosol] + Phosphate [cytosol]

77. L methionine R oxide transport via ABC system (METSRabc)
   ATP [cytosol] + H2O [cytosol] + L methionine R oxide [extracellular space] => ADP [cytosol] + H+ [cytosol] + L methionine R oxide [cytosol] + Phosphate [cytosol]
   Genes: k141_59_71 or k141_85_2

78. L methionine S oxide transport via ABC system (METSabc)
   ATP [cytosol] + H2O [cytosol] + L Methionine S oxide [extracellular space] => ADP [cytosol] + H+ [cytosol] + L Methionine S oxide [cytosol] + Phosphate [cytosol]
   Genes: k141_59_71 or k141_85_2

79. L-methionine transport via ABC system (METabc)
   ATP [cytosol] + H2O [cytosol] + L-Methionine [extracellular space] => ADP [cytosol] + H+ [cytosol] + L-Methionine [cytosol] + Phosphate [cytosol]
   Genes: k141_37_10 or k141_44_37 or k141_46_5 or k141_59_71 or k141_82_9 or k141_85_2

80. Methanesulfonate transport via ABC system (MSO3abc)
   ATP [cytosol] + H2O [cytosol] + Methanesulfonate [extracellular space] => ADP [cytosol] + H+ [cytosol] + Methanesulfonate [cytosol] + Phosphate [cytosol]
   Genes: k141_134_125

81. NADH: quinone oxidoreductas, NQR-type (NADHNQR)
   4 H+ [cytosol] + Sodium [cytosol] + NADH [cytosol] + Ubiquinone-8 [cytosol] => 3 H+ [periplasm] + Sodium [periplasm] + NAD+ [cytosol] + Ubiquinol-8 [cytosol]
   Genes: k141_19_26 and k141_19_27 and k141_19_28 and k141_19_29

82. Potassium/sodium symport system (periplasm) (NAKt2pp)
   Potassium [periplasm] + Sodium [periplasm] => Potassium [cytosol] + Sodium [cytosol]
   Genes: k141_36_10

83. Potassium transport via uniport (facilitated diffusion) (Kt1)
   Potassium [extracellular space] <=> Potassium [cytosol]
   Genes: k141_131_104

84. NAKtr
   Potassium [cytosol] + Sodium [extracellular space] => Potassium [extracellular space] + Sodium [cytosol]
   Genes: k141_147_7

85. Potassium ABC transporter (Kabc), EC 3.6.3.10, 3.6.3.12
   ATP [cytosol] + H2O [cytosol] + Potassium [extracellular space] => ADP [cytosol] + H+ [cytosol] + Potassium [cytosol] + Phosphate [cytosol]
   Genes: k141_58_7 or k141_82_21 or k141_82_22 or (k141_82_21 and k141_82_22 and k141_82_23)

86. Sodium proton antiporter (H:NA is 2) (NAt3_2)
   2 H+ [extracellular space] + Sodium [cytosol] => 2 H+ [cytosol] + Sodium [extracellular space]
   Genes: k141_116_32 or k141_59_69 or (k141_116_32 and k141_116_33) or (k141_59_69 and k141_97_5)

87. Ammonia ireversible transport (periplasm) (NH4tpp_1)
   H+ [periplasm] + Ammonium [periplasm] => H+ [cytosol] + Ammonium [cytosol]
   Genes: k141_62_56

88. Nickel transport via ABC system (NIabc), EC 3.6.3.24
   ATP [cytosol] + H2O [cytosol] + Nickel [extracellular space] => ADP [cytosol] + H+ [cytosol] + Nickel [cytosol] + Phosphate [cytosol]
   Genes: k141_82_9

89. Nitrate transport in via nitrite antiport (NO3t7)
   Nitrite [cytosol] + Nitrate [extracellular space] => Nitrite [extracellular space] + Nitrate [cytosol]

90. Octadecenoate transport via proton symport (OCDCEAt2pp)
   H+ [periplasm] + Octadecenoate (n-C18:1) [periplasm] => H+ [cytosol] + Octadecenoate (n-C18:1) [cytosol]

91. OXAt_1
   Oxalate [extracellular space] <=> Oxalate [cytosol]

92. PIMEtr
   Pimelate [extracellular space] => Pimelate [cytosol]

93. Phosphate transport in/out via three Na+ symporter (PIt7)
   3 Sodium [extracellular space] + Phosphate [extracellular space] => 3 Sodium [cytosol] + Phosphate [cytosol]
   Genes: k141_81_18

94. Inorganic diphosphatase (sodium translocation) (PPANA)
   H2O [cytosol] + Sodium [cytosol] + Diphosphate [cytosol] => H+ [cytosol] + Sodium [extracellular space] + 2 Phosphate [cytosol]
   Genes: k141_29_102

95. Propanoyl phosphate transport (transport mechanism unknown - evidence from biolog data) (PPAP_Et)
   Propanoyl phosphate [extracellular space] <=> Propanoyl phosphate [cytosol]

96. L-proline transport via ABC system (PROabc)
   ATP [cytosol] + H2O [cytosol] + L-Proline [extracellular space] => ADP [cytosol] + H+ [cytosol] + Phosphate [cytosol] + L-Proline [cytosol]
   Genes: k141_44_37 or k141_46_5 or k141_49_1 or k141_82_9 or (k141_85_2 and k141_85_3) or (k141_85_2 and k141_85_3 and k141_85_4)

97. Putrescine transport via ABC system (PTRCabc), EC 3.6.3.31
   ATP [cytosol] + H2O [cytosol] + Putrescine [extracellular space] => ADP [cytosol] + H+ [cytosol] + Phosphate [cytosol] + Putrescine [cytosol]
   Genes: k141_117_5 or k141_44_25 or (k141_44_25 and k141_44_26) or (k141_44_25 and k141_44_26 and k141_44_27) or (k141_44_25 and k141_44_27 and k141_44_28) or (k141_44_25 and k141_44_26 and k141_44_27 and k141_44_28)

98. Agmatine/putrescine antiporter (periplasm) (AGMPTRCtpp)
   Agmatine [periplasm] + Putrescine [cytosol] <=> Agmatine [cytosol] + Putrescine [periplasm]

99. Raffinose transport in via proton symport (RAFFINt2)
   H+ [extracellular space] + Raffinose [extracellular space] => H+ [cytosol] + Raffinose [cytosol]

100. SALCt
   Salicylate [extracellular space] <=> Salicylate [cytosol]

101. Tripeptide transport (SERGLUGLNtr)
   ATP [cytosol] + H2O [cytosol] + Serine-glutamine-glycine tripeptide [extracellular space] => ADP [cytosol] + H+ [cytosol] + Phosphate [cytosol] + Serine-glutamine-glycine tripeptide [cytosol]
   Genes: k141_79_8

102. L-serine transport via ABC system (periplasm) (SERabcpp)
   ATP [cytosol] + H2O [cytosol] + L-Serine [periplasm] => ADP [cytosol] + H+ [cytosol] + Phosphate [cytosol] + L-Serine [cytosol]
   Genes: k141_29_106

103. SKMt2
   H+ [extracellular space] + Shikimate [extracellular space] => H+ [cytosol] + Shikimate [cytosol]

104. Siderophore Mediated Iron Acquisition: Staphyloferrin A transport via ABC (SMIA1abc)
   ATP [cytosol] + H2O [cytosol] + Iron bound extracellular staphyloferrin B [extracellular space] => ADP [cytosol] + Fe2+ [cytosol] + H+ [cytosol] + Phosphate [cytosol] + Staphyloferrin B [cytosol]
   Genes: k141_134_81

105. STFRNBt
   Staphyloferrin B [cytosol] => Staphyloferrin B [extracellular space]

106. Siderophore Mediated Iron Acquisition: Staphyloferrin B transport via ABC (SMIA2abc)
   ATP [cytosol] + H2O [cytosol] + Iron bound extracellular staphyloferrin A [extracellular space] => ADP [cytosol] + Fe2+ [cytosol] + H+ [cytosol] + Phosphate [cytosol] + Staphyloferrin A [cytosol]
   Genes: k141_134_81 and k141_75_9

107. Siderophore Mediated Iron Acquisition: Staphyloferrin A export (SMIA1Eabc)
   ATP [cytosol] + H2O [cytosol] + Staphyloferrin A [cytosol] => ADP [cytosol] + H+ [cytosol] + Phosphate [cytosol] + Staphyloferrin A [extracellular space]
   Genes: k141_134_81

108. Sulfate transport in via proton symport (SO4t2)
   H+ [extracellular space] + Sulfate [extracellular space] => H+ [cytosol] + Sulfate [cytosol]
   Genes: k141_92_84

109. Spermidine transport via ABC system (SPMDabc), EC 3.6.3.31
   ATP [cytosol] + H2O [cytosol] + Spermidine [extracellular space] => ADP [cytosol] + H+ [cytosol] + Phosphate [cytosol] + Spermidine [cytosol]
   Genes: k141_44_25 or k141_44_27 or (k141_44_25 and k141_44_26) or (k141_44_25 and k141_44_26 and k141_44_27) or (k141_44_25 and k141_44_27 and k141_44_28)

110. Sulfate transport via ABC system (SULabc), EC 3.6.3.25
   ATP [cytosol] + H2O [cytosol] + Sulfate [extracellular space] => ADP [cytosol] + H+ [cytosol] + Phosphate [cytosol] + Sulfate [cytosol]
   Genes: k141_134_125 or k141_92_84 or k141_95_3

111. Sulfur diffusion (St)
   Sulfur [extracellular space] <=> Sulfur [cytosol]
   Genes: none (spontaneous)

112. D-tartrate transport (transport mechanism unknown - evidence from biolog data) (TARTR_D_Et)
   D-tartrate [extracellular space] <=> D-tartrate [cytosol]

113. Tartrate/succinate antiporter (TARTRt7)
   Succinate [cytosol] + L-tartrate [extracellular space] <=> Succinate [extracellular space] + L-tartrate [cytosol]
   Genes: k141_128_4

114. Taurine transport via ABC system (TAURabc), EC 3.6.3.36
   ATP [cytosol] + H2O [cytosol] + Taurine [extracellular space] => ADP [cytosol] + H+ [cytosol] + Phosphate [cytosol] + Taurine [cytosol]
   Genes: k141_134_125 or k141_19_2

115. Thiamine transport via ABC system (THMabc)
   ATP [cytosol] + H2O [cytosol] + Thiamin [extracellular space] => ADP [cytosol] + H+ [cytosol] + Phosphate [cytosol] + Thiamin [cytosol]
   Genes: k141_132_63 or k141_68_58

116. L threonine reversible transport via proton symport (THRt2r)
   H+ [extracellular space] + L-Threonine [extracellular space] => H+ [cytosol] + L-Threonine [cytosol]
   Genes: k141_62_59

117. Urate permease (URATEt_1)
   H+ [extracellular space] + Urate [extracellular space] => H+ [cytosol] + Urate [cytosol]
   Genes: k141_131_18

118. Uracil transport in via proton symport (URAt2)
   H+ [extracellular space] + Uracil [extracellular space] => H+ [cytosol] + Uracil [cytosol]
   Genes: k141_131_18

119. L-valine transport via ABC system (VALabc)
   ATP [cytosol] + H2O [cytosol] + L-Valine [extracellular space] => ADP [cytosol] + H+ [cytosol] + Phosphate [cytosol] + L-Valine [cytosol]
   Genes: k141_44_37 or k141_46_5 or k141_82_9 or k141_95_1

120. Xanthine transport in via proton symport (XANt2)
   H+ [extracellular space] + Xanthine [extracellular space] => H+ [cytosol] + Xanthine [cytosol]
   Genes: k141_131_18

121. Xylotriose ABC transport (XYL3abc)
   ATP [cytosol] + H2O [cytosol] + Xylotriose [extracellular space] => ADP [cytosol] + H+ [cytosol] + Phosphate [cytosol] + Xylotriose [cytosol]

122. Oligo-xylan ABC transport (XYLANabc)
   ATP [cytosol] + H2O [cytosol] + Xylan (4 backbone units, 1 glcur side chain) [extracellular space] => ADP [cytosol] + H+ [cytosol] + Phosphate [cytosol] + Xylan (4 backbone units, 1 glcur side chain) [cytosol]

123. Xylobiose ABC transport (XYLBabc)
   ATP [cytosol] + H2O [cytosol] + Xylobiose [extracellular space] => ADP [cytosol] + H+ [cytosol] + Phosphate [cytosol] + Xylobiose [cytosol]

124. D-xylose transport via ABC system (XYLabc)
   ATP [cytosol] + H2O [cytosol] + D-Xylose [extracellular space] => ADP [cytosol] + H+ [cytosol] + Phosphate [cytosol] + D-Xylose [cytosol]
   Genes: k141_56_63

125. D-xylose transport in via proton symport (XYLt2)
   H+ [extracellular space] + D-Xylose [extracellular space] => H+ [cytosol] + D-Xylose [cytosol]
   Genes: k141_125_126

126. Zinc transport via ABC system (ZNabc), EC 3.6.3.5
   ATP [cytosol] + H2O [cytosol] + Zinc [extracellular space] => ADP [cytosol] + H+ [cytosol] + Phosphate [cytosol] + Zinc [cytosol]
   Genes: k141_134_125 or k141_80_23 or k141_92_38 or (k141_51_13 and k141_92_38)

127. Acetoin transport via ABC system (ACTNabc)
   R Acetoin [extracellular space] + ATP [cytosol] + H2O [cytosol] => R Acetoin [cytosol] + ADP [cytosol] + H+ [cytosol] + Phosphate [cytosol]
   Genes: k141_134_129 or (k141_150_20 and k141_62_18)

128. Acetoin efflux  via ABC system (ACTNabc1)
   R Acetoin [cytosol] + ATP [cytosol] + H2O [cytosol] => R Acetoin [extracellular space] + ADP [cytosol] + H+ [cytosol] + Phosphate [cytosol]
   Genes: k141_150_20 and k141_62_18

129. Cobalt (Co+2) transport via diffusion (extracellular to cytoplasm) (COBALTt5)
   Co2+ [cytosol] <=> Co2+ [extracellular space]
   Genes: k141_29_5 or k141_92_26

130. Cobalt transport via ABC system (COabc)
   ATP [cytosol] + Co2+ [extracellular space] + H2O [cytosol] => ADP [cytosol] + Co2+ [cytosol] + H+ [cytosol] + Phosphate [cytosol]
   Genes: k141_150_20

131. Copper transport via ABC system (Cuabc), EC 3.6.3.4
   ATP [cytosol] + Copper [extracellular space] + H2O [cytosol] => ADP [cytosol] + Copper [cytosol] + H+ [cytosol] + Phosphate [cytosol]
   Genes: k141_66_13

132. Copper export via ATPase (Cut1), EC 3.6.3.4
   ATP [cytosol] + Copper [cytosol] + H2O [cytosol] => ADP [cytosol] + Copper [extracellular space] + H+ [cytosol] + Phosphate [cytosol]
   Genes: k141_66_13

133. D-methionine transport via ABC system (METDabc)
   ATP [cytosol] + H2O [cytosol] + D-Methionine [extracellular space] => ADP [cytosol] + H+ [cytosol] + D-Methionine [cytosol] + Phosphate [cytosol]
   Genes: k141_37_10 or k141_44_37 or k141_59_71 or k141_85_2 or (k141_59_71 and k141_85_3)

134. Methionine antiporter (METte)
   H+ [extracellular space] + D-Methionine [cytosol] => H+ [cytosol] + D-Methionine [extracellular space]
   Genes: k141_45_18

135. Magnesium transport via ABC system (MG2abc), EC 3.6.3.2
   ATP [cytosol] + H2O [cytosol] + Magnesium [extracellular space] => ADP [cytosol] + H+ [cytosol] + Magnesium [cytosol] + Phosphate [cytosol]
   Genes: k141_29_5

136. Magnesium transport in/out via permease (no H+) (MGt5)
   Magnesium [cytosol] <=> Magnesium [extracellular space]
   Genes: k141_104_18 or k141_29_5 or k141_92_26

137. Manganese transport via ABC system (MNabc), EC 3.6.3.35
   ATP [cytosol] + H2O [cytosol] + Manganese [extracellular space] => ADP [cytosol] + H+ [cytosol] + Manganese [cytosol] + Phosphate [cytosol]
   Genes: k141_68_58 or k141_92_38 or (k141_51_13 and k141_92_38)

138. Mn2t
   2 H+ [extracellular space] + Manganese [cytosol] => 2 H+ [cytosol] + Manganese [extracellular space]
   Genes: k141_131_12

139. Manganese transport in via proton symport (MNt2)
   H+ [extracellular space] + Manganese [extracellular space] => H+ [cytosol] + Manganese [cytosol]
   Genes: k141_131_12

140. Molybdate transport via ABC system (MOBDabc), EC 3.6.3.29
   ATP [cytosol] + H2O [cytosol] + Molybdate [extracellular space] => ADP [cytosol] + H+ [cytosol] + Molybdate [cytosol] + Phosphate [cytosol]
   Genes: k141_13_38 or (k141_44_27 and k141_64_7)

141. T06232b (MOBDabc_rev), EC 3.6.3.29
   ATP [cytosol] + H2O [cytosol] + Molybdate [cytosol] => ADP [cytosol] + H+ [cytosol] + Molybdate [extracellular space] + Phosphate [cytosol]
   Genes: k141_44_27 and k141_64_7

142. D-ribose transport via ABC system (RIBabc), EC 3.6.3.17
   ATP [cytosol] + H2O [cytosol] + D-Ribose [extracellular space] => ADP [cytosol] + H+ [cytosol] + Phosphate [cytosol] + D-Ribose [cytosol]
   Genes: k141_29_106

143. D ribose transport out via ABC system (RIBabc1)
   ATP [cytosol] + H2O [cytosol] + D-Ribose [cytosol] => ADP [cytosol] + H+ [cytosol] + Phosphate [cytosol] + D-Ribose [extracellular space]
   Genes: k141_29_106